Purine catabolism in Klebsiella pneumoniae UHKPC48
Subsystem of AGORA2 Klebsiella pneumoniae UHKPC48, a genome-scale metabolic model of Klebsiella pneumoniae UHKPC48, version 2.01. It holds 15 reactions and 22 genes.
Reactions are grouped by the subsystem they have in other AGORA2 strains.

- 5-amino-1-(5-phospho-D-ribosyl)imidazole-4-carboxylate + H+ => 5-amino-1-(5-phospho-D-ribosyl)imidazole + CO2 in the cytoplasm. 5aizc decarboxylase (EC 4.1.1.21), encoded by (HK51_RS04930 and HK51_RS04925) or HK51_RS04930 or HK51_RS04925. MetaNetX MNXR81638.
- 5-Hydroxyisourate + H2O <=> 5-Hydroxy-2-oxo-4-ureido-2,5-dihydro-1H-imidazole-5-carboxylate + H+ in the cytoplasm. 5-Hydroxyisourate amidohydrolase, encoded by WP_004152268.1 or WP_002898996.1 or HK51_RS12045.
- Adenosine + H2O + H+ => Inosine + Ammonium in the cytoplasm. Adenosine Deaminase (EC 3.5.4.4), encoded by HK51_RS03445 or WP_004151209.1. Rhea 24411; KEGG R01560; MetaNetX MNXR95432.
- Inosine + phosphate <=> Hypoxanthine + alpha-D-Ribose 1-phosphate in the cytoplasm. Purine-Nucleoside Phosphorylase (Inosine) (EC 2.4.2.1, 2.4.2.15), encoded by HK51_RS19795 or WP_002887789.1. Rhea 27649; KEGG R01863; MetaNetX MNXR103347.
- Deoxyinosine + phosphate <=> 2-Deoxy-D-ribose 1-phosphate + Hypoxanthine in the cytoplasm. Purine-Nucleoside Phosphorylase (Deoxyinosine) (EC 2.4.2.1, 2.4.2.4), encoded by HK51_RS19795 or WP_002887789.1. Rhea 27753; KEGG R02748; MetaNetX MNXR103348.
- 2-deoxyadenosine + phosphate <=> 2-Deoxy-D-ribose 1-phosphate + Adenine in the cytoplasm. Purine-Nucleoside Phosphorylase (Deoxyadenosine) (EC 2.4.2.1), encoded by HK51_RS19795 or WP_002887789.1. Rhea 27745; KEGG R02557; MetaNetX MNXR103344.
- Deoxyguanosine + phosphate <=> 2-Deoxy-D-ribose 1-phosphate + Guanine in the cytoplasm. Purine-Nucleoside Phosphorylase (Deoxyguanosine) (EC 2.4.2.1, 2.4.2.4), encoded by HK51_RS19795 or WP_002887789.1. Rhea 27741; KEGG R01969; MetaNetX MNXR103346.
- Guanine + H2O + H+ => Ammonium + Xanthine in the cytoplasm. Guanine Deaminase (EC 3.5.4.3), encoded by HK51_RS22880 or WP_002905525.1 or HK51_RS03445 or WP_004151209.1. Rhea 14668; KEGG R01676; MetaNetX MNXR100464.
- Diphosphate + Xanthosine 5-phosphate <=> 5-Phospho-alpha-D-ribose 1-diphosphate + Xanthine in the cytoplasm. Xanthine phosphoribosyltransferase, reversible (EC 2.4.2.22, 2.4.2.8), encoded by HK51_RS12680 or HK51_RS25615 or WP_002889733.1. MetaNetX MNXR70076.
- Guanosine + phosphate <=> Guanine + alpha-D-Ribose 1-phosphate in the cytoplasm. Purine-Nucleoside Phosphorylase (Guanosine) (EC 2.4.2.1, 2.4.2.15), encoded by HK51_RS19795 or WP_002887789.1. Rhea 13236; KEGG R02147; MetaNetX MNXR103345.
- Nebularine + phosphate <=> Purine + alpha-D-Ribose 1-phosphate in the cytoplasm. Purine nucleoside:orthophosphate ribosyltransferase, encoded by WP_002887789.1.
- Adenosine + H2O => Adenine + D-ribose in the cytoplasm. adenosine hydrolase (EC 3.2.2.8), encoded by HK51_RS20000 or HK51_RS03200 or WP_004151492.1 or HK51_RS26255. MetaNetX MNXR68287.
- Allantoin + H2O => allantoate + H+ in the cytoplasm. allantoinase (EC 3.5.2.5), encoded by WP_002905520.1. MetaNetX MNXR81659.
- allantoate + H2O <=> (-)-Ureidoglycolate + Urea in the cytoplasm. Allantoate amidinohydrolase (EC 3.5.3.4), encoded by WP_004151698.1. MetaNetX MNXR665.
- H2O + IMP => Inosine + phosphate in the cytoplasm. 5-Nucleotidase (IMP) (EC 3.1.3.5, 3.1.3.99), encoded by HK51_RS05015 or HK51_RS24205. Rhea 27721; KEGG R01126; MetaNetX MNXR102030.

Genes: HK51_RS04930, HK51_RS04925, WP_004152268.1, WP_002898996.1, HK51_RS12045, HK51_RS03445, WP_004151209.1, HK51_RS20000, HK51_RS03200, WP_004151492.1, HK51_RS26255, WP_004151698.1, WP_002905520.1, HK51_RS22880, WP_002905525.1, HK51_RS05015, HK51_RS24205, WP_002887789.1, HK51_RS19795, HK51_RS12680, HK51_RS25615, WP_002889733.1